A KEGG organism pathway
Organism: Bacillus amyloliquefaciens LL3 (Prokaryotes > Bacteria > Bacilli > Bacillus)
The steps and any description are KEGG's general ones. This genome's genes are matched to them by orthology.

Reaction sequence 1
1. D-Fructose 6-phosphate => D-Glucosamine 6-phosphate. L-Glutamine + D-Fructose 6-phosphate <=> L-Glutamate + D-Glucosamine 6-phosphate (R00768, EC 2.6.1.16). Catalysed by glutamine---fructose-6-phosphate transaminase (isomerizing): glmS (LL3_00183).
2. D-Glucosamine 6-phosphate <=> alpha-D-Glucosamine 1-phosphate. alpha-D-Glucosamine 1-phosphate <=> D-Glucosamine 6-phosphate (R02060, EC 5.4.2.10). Catalysed by phosphoglucosamine mutase: glmM (LL3_00180).
3. alpha-D-Glucosamine 1-phosphate => N-Acetyl-alpha-D-glucosamine 1-phosphate. Acetyl-CoA + alpha-D-Glucosamine 1-phosphate <=> CoA + N-Acetyl-alpha-D-glucosamine 1-phosphate (R05332, EC 2.3.1.157). Catalysed by bifunctional UDP-N-acetylglucosamine pyrophosphorylase / glucosamine-1-phosphate N-acetyltransferase: gcaD (LL3_00052).
4. N-Acetyl-alpha-D-glucosamine 1-phosphate => UDP-N-acetyl-alpha-D-glucosamine. UTP + N-Acetyl-alpha-D-glucosamine 1-phosphate <=> Diphosphate + UDP-N-acetyl-alpha-D-glucosamine (R00416, EC 2.7.7.23). Catalysed by bifunctional UDP-N-acetylglucosamine pyrophosphorylase / glucosamine-1-phosphate N-acetyltransferase: gcaD.
5. UDP-N-acetyl-alpha-D-glucosamine => UDP-N-acetyl-3-(1-carboxyvinyl)-D-glucosamine. Phosphoenolpyruvate + UDP-N-acetyl-alpha-D-glucosamine <=> UDP-N-acetyl-3-(1-carboxyvinyl)-D-glucosamine + Orthophosphate (R00660, EC 2.5.1.7). Catalysed by UDP-N-acetylglucosamine 1-carboxyvinyltransferase: murA (LL3_03823), murA (LL3_03858).
6. UDP-N-acetyl-3-(1-carboxyvinyl)-D-glucosamine => UDP-N-acetylmuramate. UDP-N-acetylmuramate + NAD+ <=> UDP-N-acetyl-3-(1-carboxyvinyl)-D-glucosamine + NADH + H+ (R03191, EC 1.3.1.98). Catalysed by UDP-N-acetylmuramate dehydrogenase: murB (LL3_01680). Alternatively: UDP-N-acetylmuramate + NADP+ <=> UDP-N-acetyl-3-(1-carboxyvinyl)-D-glucosamine + NADPH + H+ (R03192, EC 1.3.1.98). Catalysed by UDP-N-acetylmuramate dehydrogenase: murB.

Reaction sequence 2
1. alpha-D-Glucose => alpha-D-Glucose 6-phosphate. ATP + alpha-D-Glucose <=> ADP + alpha-D-Glucose 6-phosphate (R01786, EC 2.7.1.2). Catalysed by glucokinase: glcK (LL3_02682).
2. alpha-D-Glucose 6-phosphate <=> D-Glucose 1-phosphate. D-Glucose 1-phosphate <=> alpha-D-Glucose 6-phosphate (R00959, EC 5.4.2.2). Catalysed by phosphoglucomutase: pgcA (LL3_01012).
3. D-Glucose 1-phosphate <=> UDP-glucose. UTP + D-Glucose 1-phosphate <=> Diphosphate + UDP-glucose (R00289, EC 2.7.7.9). Catalysed by UTP--glucose-1-phosphate uridylyltransferase: yngB (LL3_02016), gtaB (LL3_03703).

Reaction sequence 3
1. alpha-D-Galactose => alpha-D-Galactose 1-phosphate. ATP + alpha-D-Galactose <=> ADP + alpha-D-Galactose 1-phosphate (R01092, EC 2.7.1.6). Catalysed by galactokinase: galK (LL3_03968).
2. alpha-D-Galactose 1-phosphate <=> UDP-alpha-D-galactose. UDP-glucose + alpha-D-Galactose 1-phosphate <=> D-Glucose 1-phosphate + UDP-alpha-D-galactose (R00955, EC 2.7.7.12). Catalysed by UDPglucose--hexose-1-phosphate uridylyltransferase: galT (LL3_03967).

Further reactions
  UDP-glucose => UDP-glucuronate. UDP-glucose + H2O + 2 NAD+ <=> UDP-glucuronate + 2 NADH + 2 H+ (R00286, EC 1.1.1.22). Catalysed by UDPglucose 6-dehydrogenase: tuaD (LL3_03693), ywqF (LL3_03769).
  D-Fructose 6-phosphate <=> D-Mannose 6-phosphate. D-Mannose 6-phosphate <=> D-Fructose 6-phosphate (R00772, EC 5.3.1.8). Catalysed by mannose-6-phosphate isomerase: manA (LL3_02790), yvyI (LL3_03712), gmuF (LL3_04022).
  UDP-glucose <=> UDP-alpha-D-galactose (R00291, EC 5.1.3.2). Catalysed by UDP-glucose 4-epimerase: galE (LL3_04038).
  D-Glucosamine 6-phosphate => D-Fructose 6-phosphate. D-Glucosamine 6-phosphate + H2O <=> D-Fructose 6-phosphate + Ammonia (R00765, EC 3.5.99.6). Catalysed by glucosamine-6-phosphate deaminase: nagB (LL3_03639).
  UDP-N-acetyl-alpha-D-glucosamine <=> UDP-N-acetyl-D-mannosamine (R00420, EC 5.1.3.14). Catalysed by UDP-N-acetylglucosamine 2-epimerase (non-hydrolysing): mnaA (LL3_03701).
  N-Acetyl-D-glucosamine 6-phosphate => D-Glucosamine 6-phosphate. N-Acetyl-D-glucosamine 6-phosphate + H2O <=> D-Glucosamine 6-phosphate + Acetate (R02059, EC 3.5.1.25). Catalysed by N-acetylglucosamine-6-phosphate deacetylase: nagA (LL3_03638).
  N-Acetyl-D-glucosamine => N-Acetyl-D-glucosamine 6-phosphate. Protein N(pi)-phospho-L-histidine + N-Acetyl-D-glucosamine <=> Protein histidine + N-Acetyl-D-glucosamine 6-phosphate (R05199, EC 2.7.1.193). Catalysed by sugar PTS system EIIA component: ypqE (LL3_02404); N-acetylglucosamine PTS system EIICBA or EIICB component: nagP (LL3_00793).
  Chitosan => D-Glucosaminide. Chitosan + H2O <=> D-Glucosaminide + Chitosan (R02833, EC 3.2.1.132). Catalysed by chitosanase: csn (LL3_03344).
  Chitobiose => N-Acetyl-D-glucosamine. Chitobiose + H2O <=> 2 N-Acetyl-D-glucosamine (R00022, EC 3.2.1.52). Catalysed by beta-N-acetylhexosaminidase: ybbD (LL3_00169).
  N-Acetylmuramic acid 6-phosphate <=> N-Acetyl-D-glucosamine 6-phosphate. (R)-Lactate + N-Acetyl-D-glucosamine 6-phosphate <=> N-Acetylmuramic acid 6-phosphate + H2O (R08555, EC 4.2.1.126). Catalysed by N-acetylmuramic acid 6-phosphate etherase: murQ (LL3_00173).
  N-Acetylmuramate => N-Acetylmuramic acid 6-phosphate. N-Acetylmuramate + Protein N(pi)-phospho-L-histidine <=> N-Acetylmuramic acid 6-phosphate + Protein histidine (R08559, EC 2.7.1.192). Catalysed by sugar PTS system EIIA component: ypqE.
  alpha-D-Glucose 6-phosphate <=> beta-D-Fructose 6-phosphate (R02740, EC 5.3.1.9). Catalysed by glucose-6-phosphate isomerase: pgi (LL3_03202).
  alpha-D-Glucose 6-phosphate <=> D-Fructose 6-phosphate (R13199, EC 5.3.1.9). Catalysed by glucose-6-phosphate isomerase: pgi.
  D-Glucose 1-phosphate <=> CDP-glucose. CTP + D-Glucose 1-phosphate <=> Diphosphate + CDP-glucose (R00956, EC 2.7.7.33). Catalysed by glucose-1-phosphate cytidylyltransferase: yfnH (LL3_00749).
  D-Glucose 1-phosphate => dTDP-glucose. dTTP + D-Glucose 1-phosphate <=> Diphosphate + dTDP-glucose (R02328, EC 2.7.7.24). Catalysed by glucose-1-phosphate thymidylyltransferase: spsI (LL3_03930).
  1,4-beta-D-Xylan => D-Xylose. D-Xylose + 1,4-beta-D-Xylan <=> 1,4-beta-D-Xylan + H2O (R01433, EC 3.2.1.37). Catalysed by xylan 1,4-beta-xylosidase: xynB (LL3_01917).
  Arabinan => L-Arabinose. Arabinan + H2O <=> Arabinan + L-Arabinose (R01762, EC 3.2.1.55). Catalysed by alpha-L-arabinofuranosidase: abf2 (LL3_02938), abfA (LL3_02961); arabinoxylan arabinofuranohydrolase: LL3_01998.
  D-Fructose => D-Fructose 6-phosphate. ATP + D-Fructose <=> ADP + D-Fructose 6-phosphate (R00760, EC 2.7.1.4). Catalysed by fructokinase: ydjE (LL3_00651), gmuE (LL3_04021).
  D-Glucose => alpha-D-Glucose 6-phosphate. Protein N(pi)-phospho-L-histidine + D-Glucose <=> Protein histidine + alpha-D-Glucose 6-phosphate (R02738, EC 2.7.1.199). Catalysed by sugar PTS system EIIA component: ypqE; glucose PTS system EIICBA or EIICB component: ptsG (LL3_01493).

The pathway described above: Amino sugar and nucleotide sugar metabolism - Bacillus amyloliquefaciens LL3
KEGG pathway bql00520
Class: Metabolism > Glycan biosynthesis and metabolism

Modules complete in this genome
  UDP-Glc biosynthesis, Glc => UDP-Glc (M00549)
  UDP-Gal biosynthesis, Gal => UDP-Gal (M00554)
  UDP-GlcNAc biosynthesis, prokaryotes, Fru-6P => UDP-GlcNAc (M00909)
  UDP-MurNAc biosynthesis, Fru-6P => UDP-MurNAc (M00995)
